A KEGG organism pathway
Organism: Paracoccus aestuarii (Prokaryotes > Bacteria > Alphaproteobacteria > Paracoccus) (part 1 of 8)
Projected from a reference pathway through KEGG orthologs, so not all of it need apply to this organism.

## Reaction sequence 1
Step 1: Acetyl-[acyl-carrier protein] + Malonyl-[acyl-carrier protein] <=> Acetoacetyl-[acp]. Acetyl-[acyl-carrier protein] + Malonyl-[acyl-carrier protein] <=> Acetoacetyl-[acp] + CO2 + Acyl-carrier protein (R04355, EC 2.3.1.179, 2.3.1.41). Catalysed by 3-oxoacyl-[acyl-carrier-protein] synthase I: fabB (JHW48_06200); 3-oxoacyl-[acyl-carrier-protein] synthase II: fabF (JHW48_10635).
Step 2: Acetoacetyl-[acp] <=> (3R)-3-Hydroxybutanoyl-[acyl-carrier protein]. (3R)-3-Hydroxybutanoyl-[acyl-carrier protein] + NADP+ <=> Acetoacetyl-[acp] + NADPH + H+ (R04533, EC 1.1.1.100). Catalysed by 3-oxoacyl-[acyl-carrier protein] reductase: fabG (JHW48_02485), JHW48_15375.
Step 3: (3R)-3-Hydroxybutanoyl-[acyl-carrier protein] <=> But-2-enoyl-[acyl-carrier protein]. (3R)-3-Hydroxybutanoyl-[acyl-carrier protein] <=> But-2-enoyl-[acyl-carrier protein] + H2O (R04428, EC 4.2.1.59). Catalysed by 3-hydroxyacyl-[acyl-carrier protein] dehydratase / trans-2-decenoyl-[acyl-carrier protein] isomerase: fabA (JHW48_06205); 3-hydroxyacyl-[acyl-carrier-protein] dehydratase: fabZ (JHW48_08810).
Step 4: But-2-enoyl-[acyl-carrier protein] <=> Butyryl-[acp]. Butyryl-[acp] + NAD+ <=> But-2-enoyl-[acyl-carrier protein] + NADH + H+ (R04429, EC 1.3.1.9). Catalysed by enoyl-[acyl-carrier protein] reductase I: JHW48_06195, fabI (JHW48_09755). Alternatively: Butyryl-[acp] + NADP+ <=> But-2-enoyl-[acyl-carrier protein] + NADPH + H+ (R04430, EC 1.3.1.10). Catalysed by enoyl-[acyl-carrier protein] reductase I: JHW48_06195, fabI.
Step 5: Butyryl-[acp] + Malonyl-[acyl-carrier protein] <=> 3-Oxohexanoyl-[acp]. Butyryl-[acp] + Malonyl-[acyl-carrier protein] <=> 3-Oxohexanoyl-[acp] + CO2 + Acyl-carrier protein (R04952, EC 2.3.1.179, 2.3.1.41). Catalysed by 3-oxoacyl-[acyl-carrier-protein] synthase I: fabB; 3-oxoacyl-[acyl-carrier-protein] synthase II: fabF.
Step 6: 3-Oxohexanoyl-[acp] <=> (3R)-3-Hydroxyhexanoyl-[acyl-carrier protein]. (3R)-3-Hydroxyhexanoyl-[acyl-carrier protein] + NADP+ <=> 3-Oxohexanoyl-[acp] + NADPH + H+ (R04953, EC 1.1.1.100). Catalysed by 3-oxoacyl-[acyl-carrier protein] reductase: fabG, JHW48_15375.
Step 7: (3R)-3-Hydroxyhexanoyl-[acyl-carrier protein] <=> trans-Hex-2-enoyl-[acp]. (3R)-3-Hydroxyhexanoyl-[acyl-carrier protein] <=> trans-Hex-2-enoyl-[acp] + H2O (R04954, EC 4.2.1.59). Catalysed by 3-hydroxyacyl-[acyl-carrier protein] dehydratase / trans-2-decenoyl-[acyl-carrier protein] isomerase: fabA; 3-hydroxyacyl-[acyl-carrier-protein] dehydratase: fabZ.
Step 8: trans-Hex-2-enoyl-[acp] <=> Hexanoyl-[acp]. Hexanoyl-[acp] + NAD+ <=> trans-Hex-2-enoyl-[acp] + NADH + H+ (R04955, EC 1.3.1.9). Catalysed by enoyl-[acyl-carrier protein] reductase I: JHW48_06195, fabI. Alternatively: Hexanoyl-[acp] + NADP+ <=> trans-Hex-2-enoyl-[acp] + NADPH + H+ (R04956, EC 1.3.1.10). Catalysed by enoyl-[acyl-carrier protein] reductase I: JHW48_06195, fabI.
Step 9: Hexanoyl-[acp] + Malonyl-[acyl-carrier protein] <=> 3-Oxooctanoyl-[acp]. Hexanoyl-[acp] + Malonyl-[acyl-carrier protein] <=> 3-Oxooctanoyl-[acp] + CO2 + Acyl-carrier protein (R04957, EC 2.3.1.179, 2.3.1.41). Catalysed by 3-oxoacyl-[acyl-carrier-protein] synthase I: fabB; 3-oxoacyl-[acyl-carrier-protein] synthase II: fabF.
Step 10: 3-Oxooctanoyl-[acp] <=> (3R)-3-Hydroxyoctanoyl-[acyl-carrier protein]. (3R)-3-Hydroxyoctanoyl-[acyl-carrier protein] + NADP+ <=> 3-Oxooctanoyl-[acp] + NADPH + H+ (R04536, EC 1.1.1.100). Catalysed by 3-oxoacyl-[acyl-carrier protein] reductase: fabG, JHW48_15375.
Step 11: (3R)-3-Hydroxyoctanoyl-[acyl-carrier protein] <=> trans-Oct-2-enoyl-[acp]. (3R)-3-Hydroxyoctanoyl-[acyl-carrier protein] <=> trans-Oct-2-enoyl-[acp] + H2O (R04537, EC 4.2.1.59). Catalysed by 3-hydroxyacyl-[acyl-carrier protein] dehydratase / trans-2-decenoyl-[acyl-carrier protein] isomerase: fabA; 3-hydroxyacyl-[acyl-carrier-protein] dehydratase: fabZ.
Step 12: trans-Oct-2-enoyl-[acp] <=> Octanoyl-[acp]. Octanoyl-[acp] + NAD+ <=> trans-Oct-2-enoyl-[acp] + NADH + H+ (R04958, EC 1.3.1.9). Catalysed by enoyl-[acyl-carrier protein] reductase I: JHW48_06195, fabI. Alternatively: Octanoyl-[acp] + NADP+ <=> trans-Oct-2-enoyl-[acp] + NADPH + H+ (R04959, EC 1.3.1.10). Catalysed by enoyl-[acyl-carrier protein] reductase I: JHW48_06195, fabI.
Step 13: Octanoyl-[acp] + Malonyl-[acyl-carrier protein] <=> 3-Oxodecanoyl-[acp]. Octanoyl-[acp] + Malonyl-[acyl-carrier protein] <=> 3-Oxodecanoyl-[acp] + CO2 + Acyl-carrier protein (R04960, EC 2.3.1.179, 2.3.1.41). Catalysed by 3-oxoacyl-[acyl-carrier-protein] synthase I: fabB; 3-oxoacyl-[acyl-carrier-protein] synthase II: fabF.
Step 14: 3-Oxodecanoyl-[acp] <=> (3R)-3-Hydroxydecanoyl-[acyl-carrier protein]. (3R)-3-Hydroxydecanoyl-[acyl-carrier protein] + NADP+ <=> 3-Oxodecanoyl-[acp] + NADPH (R04534, EC 1.1.1.100). Catalysed by 3-oxoacyl-[acyl-carrier protein] reductase: fabG, JHW48_15375.
Step 15: (3R)-3-Hydroxydecanoyl-[acyl-carrier protein] <=> trans-Dec-2-enoyl-[acp]. (3R)-3-Hydroxydecanoyl-[acyl-carrier protein] <=> trans-Dec-2-enoyl-[acp] + H2O (R04535, EC 4.2.1.59). Catalysed by 3-hydroxyacyl-[acyl-carrier protein] dehydratase / trans-2-decenoyl-[acyl-carrier protein] isomerase: fabA; 3-hydroxyacyl-[acyl-carrier-protein] dehydratase: fabZ.
Step 16: trans-Dec-2-enoyl-[acp] <=> Decanoyl-[acp]. Decanoyl-[acp] + NAD+ <=> trans-Dec-2-enoyl-[acp] + NADH + H+ (R04961, EC 1.3.1.9). Catalysed by enoyl-[acyl-carrier protein] reductase I: JHW48_06195, fabI. Alternatively: Decanoyl-[acp] + NADP+ <=> trans-Dec-2-enoyl-[acp] + NADPH + H+ (R04962, EC 1.3.1.10). Catalysed by enoyl-[acyl-carrier protein] reductase I: JHW48_06195, fabI.
Step 17: Decanoyl-[acp] + Malonyl-[acyl-carrier protein] <=> 3-Oxododecanoyl-[acp]. Decanoyl-[acp] + Malonyl-[acyl-carrier protein] <=> 3-Oxododecanoyl-[acp] + CO2 + Acyl-carrier protein (R04963, EC 2.3.1.179, 2.3.1.41). Catalysed by 3-oxoacyl-[acyl-carrier-protein] synthase I: fabB; 3-oxoacyl-[acyl-carrier-protein] synthase II: fabF.
Step 18: 3-Oxododecanoyl-[acp] <=> (3R)-3-Hydroxydodecanoyl-[acyl-carrier protein]. (3R)-3-Hydroxydodecanoyl-[acyl-carrier protein] + NADP+ <=> 3-Oxododecanoyl-[acp] + NADPH + H+ (R04964, EC 1.1.1.100). Catalysed by 3-oxoacyl-[acyl-carrier protein] reductase: fabG, JHW48_15375.
Step 19: (3R)-3-Hydroxydodecanoyl-[acyl-carrier protein] <=> trans-Dodec-2-enoyl-[acp]. (3R)-3-Hydroxydodecanoyl-[acyl-carrier protein] <=> trans-Dodec-2-enoyl-[acp] + H2O (R04965, EC 4.2.1.59). Catalysed by 3-hydroxyacyl-[acyl-carrier protein] dehydratase / trans-2-decenoyl-[acyl-carrier protein] isomerase: fabA; 3-hydroxyacyl-[acyl-carrier-protein] dehydratase: fabZ.
Step 20: trans-Dodec-2-enoyl-[acp] <=> Dodecanoyl-[acyl-carrier protein]. Dodecanoyl-[acyl-carrier protein] + NAD+ <=> trans-Dodec-2-enoyl-[acp] + NADH + H+ (R04724, EC 1.3.1.9). Catalysed by enoyl-[acyl-carrier protein] reductase I: JHW48_06195, fabI. Alternatively: Dodecanoyl-[acyl-carrier protein] + NADP+ <=> trans-Dodec-2-enoyl-[acp] + NADPH + H+ (R04725, EC 1.3.1.10). Catalysed by enoyl-[acyl-carrier protein] reductase I: JHW48_06195, fabI.
Step 21: Dodecanoyl-[acyl-carrier protein] + Malonyl-[acyl-carrier protein] <=> 3-Oxotetradecanoyl-[acp]. Dodecanoyl-[acyl-carrier protein] + Malonyl-[acyl-carrier protein] <=> 3-Oxotetradecanoyl-[acp] + CO2 + Acyl-carrier protein (R04726, EC 2.3.1.179, 2.3.1.41). Catalysed by 3-oxoacyl-[acyl-carrier-protein] synthase I: fabB; 3-oxoacyl-[acyl-carrier-protein] synthase II: fabF.
Step 22: 3-Oxotetradecanoyl-[acp] <=> (3R)-3-Hydroxytetradecanoyl-[acyl-carrier protein]. (3R)-3-Hydroxytetradecanoyl-[acyl-carrier protein] + NADP+ <=> 3-Oxotetradecanoyl-[acp] + NADPH + H+ (R04566, EC 1.1.1.100). Catalysed by 3-oxoacyl-[acyl-carrier protein] reductase: fabG, JHW48_15375.
Step 23: (3R)-3-Hydroxytetradecanoyl-[acyl-carrier protein] <=> trans-Tetradec-2-enoyl-[acp]. (3R)-3-Hydroxytetradecanoyl-[acyl-carrier protein] <=> trans-Tetradec-2-enoyl-[acp] + H2O (R04568, EC 4.2.1.59). Catalysed by 3-hydroxyacyl-[acyl-carrier protein] dehydratase / trans-2-decenoyl-[acyl-carrier protein] isomerase: fabA; 3-hydroxyacyl-[acyl-carrier-protein] dehydratase: fabZ.
Step 24: trans-Tetradec-2-enoyl-[acp] <=> Tetradecanoyl-[acp]. Tetradecanoyl-[acp] + NAD+ <=> trans-Tetradec-2-enoyl-[acp] + NADH + H+ (R04966, EC 1.3.1.9). Catalysed by enoyl-[acyl-carrier protein] reductase I: JHW48_06195, fabI. Alternatively: Tetradecanoyl-[acp] + NADP+ <=> trans-Tetradec-2-enoyl-[acp] + NADPH + H+ (R04967, EC 1.3.1.10). Catalysed by enoyl-[acyl-carrier protein] reductase I: JHW48_06195, fabI.
Step 25: Tetradecanoyl-[acp] + Malonyl-[acyl-carrier protein] <=> 3-Oxohexadecanoyl-[acp]. Tetradecanoyl-[acp] + Malonyl-[acyl-carrier protein] <=> 3-Oxohexadecanoyl-[acp] + CO2 + Acyl-carrier protein (R04968, EC 2.3.1.179, 2.3.1.41). Catalysed by 3-oxoacyl-[acyl-carrier-protein] synthase I: fabB; 3-oxoacyl-[acyl-carrier-protein] synthase II: fabF.
Step 26: 3-Oxohexadecanoyl-[acp] <=> (3R)-3-Hydroxypalmitoyl-[acyl-carrier protein]. (3R)-3-Hydroxypalmitoyl-[acyl-carrier protein] + NADP+ <=> 3-Oxohexadecanoyl-[acp] + NADPH + H+ (R04543, EC 1.1.1.100). Catalysed by 3-oxoacyl-[acyl-carrier protein] reductase: fabG, JHW48_15375.
Step 27: (3R)-3-Hydroxypalmitoyl-[acyl-carrier protein] <=> trans-Hexadec-2-enoyl-[acp]. (3R)-3-Hydroxypalmitoyl-[acyl-carrier protein] <=> trans-Hexadec-2-enoyl-[acp] + H2O (R04544, EC 4.2.1.59). Catalysed by 3-hydroxyacyl-[acyl-carrier protein] dehydratase / trans-2-decenoyl-[acyl-carrier protein] isomerase: fabA; 3-hydroxyacyl-[acyl-carrier-protein] dehydratase: fabZ.
Step 28: trans-Hexadec-2-enoyl-[acp] <=> Hexadecanoyl-[acp]. Hexadecanoyl-[acp] + NAD+ <=> trans-Hexadec-2-enoyl-[acp] + NADH + H+ (R04969, EC 1.3.1.9). Catalysed by enoyl-[acyl-carrier protein] reductase I: JHW48_06195, fabI. Alternatively: Hexadecanoyl-[acp] + NADP+ <=> trans-Hexadec-2-enoyl-[acp] + NADPH + H+ (R04970, EC 1.3.1.10). Catalysed by enoyl-[acyl-carrier protein] reductase I: JHW48_06195, fabI.

## Reaction sequence 2
Step 1: Palmitoyl-CoA <=> trans-Hexadec-2-enoyl-CoA. Palmitoyl-CoA + FAD <=> trans-Hexadec-2-enoyl-CoA + FADH2 (R01279, EC 1.3.8.7). Catalysed by acyl-CoA dehydrogenase: JHW48_11985, JHW48_17300.
Step 2: trans-Hexadec-2-enoyl-CoA <=> (S)-3-Hydroxyhexadecanoyl-CoA. (S)-3-Hydroxyhexadecanoyl-CoA <=> trans-Hexadec-2-enoyl-CoA + H2O (R04738, EC 4.2.1.17). Catalysed by 3-hydroxyacyl-CoA dehydrogenase / enoyl-CoA hydratase / 3-hydroxybutyryl-CoA epimerase: JHW48_11425.
Step 3: (S)-3-Hydroxyhexadecanoyl-CoA <=> 3-Oxopalmitoyl-CoA. (S)-3-Hydroxyhexadecanoyl-CoA + NAD+ <=> 3-Oxopalmitoyl-CoA + NADH + H+ (R04737, EC 1.1.1.35). Catalysed by 3-hydroxyacyl-CoA dehydrogenase / enoyl-CoA hydratase / 3-hydroxybutyryl-CoA epimerase: JHW48_11425; 3-hydroxyacyl-CoA dehydrogenase: JHW48_14045.
Step 4: 3-Oxopalmitoyl-CoA <=> Tetradecanoyl-CoA + Acetyl-CoA. Tetradecanoyl-CoA + Acetyl-CoA <=> CoA + 3-Oxopalmitoyl-CoA (R03991, EC 2.3.1.16). Catalysed by acetyl-CoA acyltransferase: JHW48_14040.
Step 5: Tetradecanoyl-CoA <=> trans-Tetradec-2-enoyl-CoA. Tetradecanoyl-CoA + FAD <=> trans-Tetradec-2-enoyl-CoA + FADH2 (R03990, EC 1.3.8.7). Catalysed by acyl-CoA dehydrogenase: JHW48_11985, JHW48_17300.
Step 6: trans-Tetradec-2-enoyl-CoA <=> (S)-3-Hydroxytetradecanoyl-CoA. (S)-3-Hydroxytetradecanoyl-CoA <=> trans-Tetradec-2-enoyl-CoA + H2O (R04740, EC 4.2.1.17). Catalysed by 3-hydroxyacyl-CoA dehydrogenase / enoyl-CoA hydratase / 3-hydroxybutyryl-CoA epimerase: JHW48_11425.
Step 7: (S)-3-Hydroxytetradecanoyl-CoA <=> 3-Oxotetradecanoyl-CoA. (S)-3-Hydroxytetradecanoyl-CoA + NAD+ <=> 3-Oxotetradecanoyl-CoA + NADH (R04739, EC 1.1.1.35). Catalysed by 3-hydroxyacyl-CoA dehydrogenase / enoyl-CoA hydratase / 3-hydroxybutyryl-CoA epimerase: JHW48_11425; 3-hydroxyacyl-CoA dehydrogenase: JHW48_14045.
Step 8: 3-Oxotetradecanoyl-CoA <=> Lauroyl-CoA + Acetyl-CoA. Lauroyl-CoA + Acetyl-CoA <=> CoA + 3-Oxotetradecanoyl-CoA (R03858, EC 2.3.1.16). Catalysed by acetyl-CoA acyltransferase: JHW48_14040.
Step 9: Lauroyl-CoA <=> 2-trans-Dodecenoyl-CoA. Lauroyl-CoA + FAD <=> 2-trans-Dodecenoyl-CoA + FADH2 (R03857, EC 1.3.8.7). Catalysed by acyl-CoA dehydrogenase: JHW48_11985, JHW48_17300.
Step 10: 2-trans-Dodecenoyl-CoA <=> (S)-3-Hydroxydodecanoyl-CoA. (S)-3-Hydroxydodecanoyl-CoA <=> 2-trans-Dodecenoyl-CoA + H2O (R04170, EC 4.2.1.17). Catalysed by 3-hydroxyacyl-CoA dehydrogenase / enoyl-CoA hydratase / 3-hydroxybutyryl-CoA epimerase: JHW48_11425.
Step 11: (S)-3-Hydroxydodecanoyl-CoA <=> 3-Oxododecanoyl-CoA. (S)-3-Hydroxydodecanoyl-CoA + NAD+ <=> 3-Oxododecanoyl-CoA + NADH + H+ (R04741, EC 1.1.1.35). Catalysed by 3-hydroxyacyl-CoA dehydrogenase / enoyl-CoA hydratase / 3-hydroxybutyryl-CoA epimerase: JHW48_11425; 3-hydroxyacyl-CoA dehydrogenase: JHW48_14045.
Step 12: 3-Oxododecanoyl-CoA <=> Decanoyl-CoA + Acetyl-CoA. Decanoyl-CoA + Acetyl-CoA <=> CoA + 3-Oxododecanoyl-CoA (R04742, EC 2.3.1.16). Catalysed by acetyl-CoA acyltransferase: JHW48_14040.
Step 13: Decanoyl-CoA <=> trans-Dec-2-enoyl-CoA. Decanoyl-CoA + FAD <=> trans-Dec-2-enoyl-CoA + FADH2 (R04754, EC 1.3.8.7). Catalysed by acyl-CoA dehydrogenase: JHW48_11985, JHW48_17300.
Step 14: trans-Dec-2-enoyl-CoA <=> (S)-Hydroxydecanoyl-CoA. (S)-Hydroxydecanoyl-CoA <=> trans-Dec-2-enoyl-CoA + H2O (R04744, EC 4.2.1.17). Catalysed by 3-hydroxyacyl-CoA dehydrogenase / enoyl-CoA hydratase / 3-hydroxybutyryl-CoA epimerase: JHW48_11425.
Step 15: (S)-Hydroxydecanoyl-CoA <=> 3-Oxodecanoyl-CoA. (S)-Hydroxydecanoyl-CoA + NAD+ <=> 3-Oxodecanoyl-CoA + NADH + H+ (R04743, EC 1.1.1.35). Catalysed by 3-hydroxyacyl-CoA dehydrogenase: JHW48_14045.
Step 16: 3-Oxodecanoyl-CoA <=> Octanoyl-CoA + Acetyl-CoA. Octanoyl-CoA + Acetyl-CoA <=> CoA + 3-Oxodecanoyl-CoA (R03778, EC 2.3.1.16). Catalysed by acetyl-CoA acyltransferase: JHW48_14040.
Step 17: Octanoyl-CoA <=> trans-Oct-2-enoyl-CoA. Octanoyl-CoA + FAD <=> trans-Oct-2-enoyl-CoA + FADH2 (R03777, EC 1.3.8.7). Catalysed by acyl-CoA dehydrogenase: JHW48_11985, JHW48_17300.
Step 18: trans-Oct-2-enoyl-CoA <=> (S)-3-Hydroxyoctanoyl-CoA. (S)-3-Hydroxyoctanoyl-CoA <=> trans-Oct-2-enoyl-CoA + H2O (R04746, EC 4.2.1.17). Catalysed by 3-hydroxyacyl-CoA dehydrogenase / enoyl-CoA hydratase / 3-hydroxybutyryl-CoA epimerase: JHW48_11425.
Step 19: (S)-3-Hydroxyoctanoyl-CoA <=> 3-Oxooctanoyl-CoA. (S)-3-Hydroxyoctanoyl-CoA + NAD+ <=> 3-Oxooctanoyl-CoA + NADH + H+ (R04745, EC 1.1.1.35). Catalysed by 3-hydroxyacyl-CoA dehydrogenase / enoyl-CoA hydratase / 3-hydroxybutyryl-CoA epimerase: JHW48_11425; 3-hydroxyacyl-CoA dehydrogenase: JHW48_14045.
Step 20: 3-Oxooctanoyl-CoA <=> Hexanoyl-CoA + Acetyl-CoA. Hexanoyl-CoA + Acetyl-CoA <=> CoA + 3-Oxooctanoyl-CoA (R04747, EC 2.3.1.16). Catalysed by acetyl-CoA acyltransferase: JHW48_14040.
Step 21: Hexanoyl-CoA <=> trans-Hex-2-enoyl-CoA. Hexanoyl-CoA + FAD <=> trans-Hex-2-enoyl-CoA + FADH2 (R04751, EC 1.3.8.7). Catalysed by acyl-CoA dehydrogenase: JHW48_11985, JHW48_17300.
Step 22: trans-Hex-2-enoyl-CoA <=> (S)-Hydroxyhexanoyl-CoA. (S)-Hydroxyhexanoyl-CoA <=> trans-Hex-2-enoyl-CoA + H2O (R04749, EC 4.2.1.17). Catalysed by 3-hydroxyacyl-CoA dehydrogenase / enoyl-CoA hydratase / 3-hydroxybutyryl-CoA epimerase: JHW48_11425.
Step 23: (S)-Hydroxyhexanoyl-CoA <=> 3-Oxohexanoyl-CoA. (S)-Hydroxyhexanoyl-CoA + NAD+ <=> 3-Oxohexanoyl-CoA + NADH + H+ (R04748, EC 1.1.1.35). Catalysed by 3-hydroxyacyl-CoA dehydrogenase / enoyl-CoA hydratase / 3-hydroxybutyryl-CoA epimerase: JHW48_11425; 3-hydroxyacyl-CoA dehydrogenase: JHW48_14045.
Step 24: 3-Oxohexanoyl-CoA <=> Butanoyl-CoA + Acetyl-CoA. Acetyl-CoA + Butanoyl-CoA <=> CoA + 3-Oxohexanoyl-CoA (R01177, EC 2.3.1.16, 2.3.1.9). Catalysed by acetyl-CoA C-acetyltransferase: JHW48_01405, JHW48_04725, JHW48_11420, JHW48_12015, JHW48_13525, JHW48_14040, bktB (JHW48_15130).
Step 25: Butanoyl-CoA <=> Crotonoyl-CoA. Butanoyl-CoA + FAD <=> FADH2 + Crotonoyl-CoA (R01175, EC 1.3.8.7). Catalysed by acyl-CoA dehydrogenase: JHW48_11985, JHW48_17300.
Step 26: Crotonoyl-CoA <=> (S)-3-Hydroxybutanoyl-CoA. (S)-3-Hydroxybutanoyl-CoA <=> Crotonoyl-CoA + H2O (R03026, EC 4.2.1.150, 4.2.1.17). Catalysed by short-chain-enoyl-CoA hydratase: JHW48_15550; 3-hydroxyacyl-CoA dehydrogenase / enoyl-CoA hydratase / 3-hydroxybutyryl-CoA epimerase: JHW48_11425.
Step 27: (S)-3-Hydroxybutanoyl-CoA <=> Acetoacetyl-CoA. (S)-3-Hydroxybutanoyl-CoA + NAD+ <=> Acetoacetyl-CoA + NADH + H+ (R01975, EC 1.1.1.35). Catalysed by 3-hydroxyacyl-CoA dehydrogenase / enoyl-CoA hydratase / 3-hydroxybutyryl-CoA epimerase: JHW48_11425; 3-hydroxyacyl-CoA dehydrogenase: JHW48_14045.
Step 28: Acetoacetyl-CoA <=> Acetyl-CoA. 2 Acetyl-CoA <=> CoA + Acetoacetyl-CoA (R00238, EC 2.3.1.16, 2.3.1.9). Catalysed by acetyl-CoA C-acetyltransferase: JHW48_01405, JHW48_04725, JHW48_11420, JHW48_12015, JHW48_13525, JHW48_14040, bktB.

## Reaction sequence 3
Step 1: Acetyl-CoA <=> Acetoacetyl-CoA. Reaction R00238 (JHW48_01405, JHW48_04725, JHW48_11420, JHW48_12015, JHW48_13525, JHW48_14040, bktB), as in step 28 of reaction sequence 2.
Step 2: Acetoacetyl-CoA <=> (R)-3-Hydroxybutanoyl-CoA. (R)-3-Hydroxybutanoyl-CoA + NADP+ <=> Acetoacetyl-CoA + NADPH + H+ (R01977, EC 1.1.1.36). Catalysed by acetoacetyl-CoA reductase: JHW48_13530.
Step 3: (R)-3-Hydroxybutanoyl-CoA <=> Crotonoyl-CoA. (R)-3-Hydroxybutanoyl-CoA <=> Crotonoyl-CoA + H2O (R03027, EC 4.2.1.55). Catalysed by 3-hydroxybutyryl-CoA dehydratase: JHW48_08535.
Step 4: Crotonoyl-CoA <=> (2S)-Ethylmalonyl-CoA. (2S)-Ethylmalonyl-CoA + NADP+ <=> Crotonoyl-CoA + CO2 + NADPH + H+ (R09291, EC 1.3.1.85). Catalysed by crotonyl-CoA carboxylase/reductase: ccrA (JHW48_12345).
Step 5: (2S)-Ethylmalonyl-CoA <=> (2R)-Ethylmalonyl-CoA (R09979, EC 5.1.99.1). Catalysed by methylmalonyl-CoA/ethylmalonyl-CoA epimerase: mce (JHW48_12525).
Step 6: (2R)-Ethylmalonyl-CoA <=> (2S)-Methylsuccinyl-CoA (R09292, EC 5.4.99.63). Catalysed by ethylmalonyl-CoA mutase: JHW48_12340.
Step 7: (2S)-Methylsuccinyl-CoA <=> 2-Methylfumaryl-CoA. (2S)-Methylsuccinyl-CoA + Electron-transferring flavoprotein <=> 2-Methylfumaryl-CoA + Reduced electron-transferring flavoprotein (R09293, EC 1.3.8.12). Catalysed by (2S)-methylsuccinyl-CoA dehydrogenase: JHW48_13610.
Step 8: 2-Methylfumaryl-CoA <=> L-erythro-3-Methylmalyl-CoA. L-erythro-3-Methylmalyl-CoA <=> 2-Methylfumaryl-CoA + H2O (R05076, EC 4.2.1.148). Catalysed by 2-methylfumaryl-CoA hydratase: JHW48_10970.
Step 9: L-erythro-3-Methylmalyl-CoA <=> Propanoyl-CoA + Glyoxylate. Propanoyl-CoA + Glyoxylate <=> L-erythro-3-Methylmalyl-CoA (R00934, EC 4.1.3.24). Catalysed by malyl-CoA/(S)-citramalyl-CoA lyase: JHW48_04005.
Step 10: Glyoxylate <=> L-Malyl-CoA. L-Malyl-CoA <=> Acetyl-CoA + Glyoxylate (R00473, EC 4.1.3.24). Catalysed by malyl-CoA/(S)-citramalyl-CoA lyase: JHW48_04005.
Step 11: L-Malyl-CoA <=> (S)-Malate. L-Malyl-CoA + H2O <=> (S)-Malate + CoA (R10612, EC 3.1.2.30). Catalysed by (3S)-malyl-CoA thioesterase: JHW48_10985.
Step 12: From the product of step 9: Propanoyl-CoA <=> (S)-Methylmalonyl-CoA. ATP + Propanoyl-CoA + HCO3- <=> ADP + Orthophosphate + (S)-Methylmalonyl-CoA (R01859, EC 6.4.1.3). Catalysed by propionyl-CoA carboxylase alpha subunit: JHW48_08440; propionyl-CoA carboxylase beta subunit: JHW48_08465; acetyl-CoA/propionyl-CoA/long-chain acyl-CoA carboxylase, biotin carboxylase, biotin carboxyl carrier protein: JHW48_17825.
Step 13: (S)-Methylmalonyl-CoA <=> (R)-Methylmalonyl-CoA. (R)-Methylmalonyl-CoA <=> (S)-Methylmalonyl-CoA (R02765, EC 5.1.99.1). Catalysed by methylmalonyl-CoA/ethylmalonyl-CoA epimerase: mce.
Step 14: (R)-Methylmalonyl-CoA <=> Succinyl-CoA (R00833, EC 5.4.99.2). Catalysed by methylmalonyl-CoA mutase: scpA (JHW48_08410).

## Reaction sequence 4
Step 1: beta-D-Glucose 6-phosphate <=> D-Glucono-1,5-lactone 6-phosphate. beta-D-Glucose 6-phosphate + NADP+ <=> D-Glucono-1,5-lactone 6-phosphate + NADPH + H+ (R02736, EC 1.1.1.363, 1.1.1.49). Catalysed by glucose-6-phosphate 1-dehydrogenase: zwf (JHW48_11130). Alternatively: beta-D-Glucose 6-phosphate + NAD+ <=> D-Glucono-1,5-lactone 6-phosphate + NADH + H+ (R10907, EC 1.1.1.363). Catalysed by glucose-6-phosphate 1-dehydrogenase: zwf.
Step 2: D-Glucono-1,5-lactone 6-phosphate <=> 6-Phospho-D-gluconate. D-Glucono-1,5-lactone 6-phosphate + H2O <=> 6-Phospho-D-gluconate (R02035, EC 3.1.1.31). Catalysed by 6-phosphogluconolactonase: pgl (JHW48_11125).
Step 3: 6-Phospho-D-gluconate <=> D-Ribulose 5-phosphate. 6-Phospho-D-gluconate + NADP+ <=> D-Ribulose 5-phosphate + CO2 + NADPH + H+ (R01528, EC 1.1.1.44). Catalysed by 6-phosphogluconate dehydrogenase: gndA (JHW48_07500). Alternatively: 6-Phospho-D-gluconate + NAD+ <=> D-Ribulose 5-phosphate + CO2 + NADH + H+ (R10221, EC 1.1.1.343). Catalysed by 6-phosphogluconate dehydrogenase: gndA.
Step 4: D-Ribulose 5-phosphate <=> D-Xylulose 5-phosphate (R01529, EC 5.1.3.1). Catalysed by ribulose-phosphate 3-epimerase: JHW48_15380.
Step 5: From the product of step 3: D-Ribulose 5-phosphate <=> D-Ribose 5-phosphate. D-Ribose 5-phosphate <=> D-Ribulose 5-phosphate (R01056, EC 5.3.1.6). Catalysed by ribose 5-phosphate isomerase A: rpiA (JHW48_07575).
Step 6: D-Ribose 5-phosphate + D-Xylulose 5-phosphate <=> Sedoheptulose 7-phosphate + D-Glyceraldehyde 3-phosphate. Sedoheptulose 7-phosphate + D-Glyceraldehyde 3-phosphate <=> D-Ribose 5-phosphate + D-Xylulose 5-phosphate (R01641, EC 2.2.1.1). Catalysed by transketolase: tkt (JHW48_11085), JHW48_13010, JHW48_13015.
Step 7: Sedoheptulose 7-phosphate + D-Glyceraldehyde 3-phosphate <=> D-Erythrose 4-phosphate + D-Fructose 6-phosphate (R08575, EC 2.2.1.2). Catalysed by transaldolase: fsa (JHW48_13800).
Step 8: D-Erythrose 4-phosphate + D-Xylulose 5-phosphate <=> D-Fructose 6-phosphate + D-Glyceraldehyde 3-phosphate. D-Fructose 6-phosphate + D-Glyceraldehyde 3-phosphate <=> D-Erythrose 4-phosphate + D-Xylulose 5-phosphate (R01067, EC 2.2.1.1). Catalysed by transketolase: tkt, JHW48_13010, JHW48_13015.
Step 9: D-Fructose 6-phosphate <=> alpha-D-Glucose 6-phosphate. alpha-D-Glucose 6-phosphate <=> D-Fructose 6-phosphate (R13199, EC 5.3.1.9). Catalysed by glucose-6-phosphate isomerase: pgi (JHW48_11120).
Step 10: alpha-D-Glucose 6-phosphate <=> beta-D-Glucose 6-phosphate (R02739, EC 5.3.1.9). Catalysed by glucose-6-phosphate isomerase: pgi.

## Reaction sequence 5
Step 1: Acetyl-CoA + Oxaloacetate <=> Citrate. Citrate + CoA <=> Acetyl-CoA + H2O + Oxaloacetate (R00351, EC 2.3.3.1). Catalysed by citrate synthase: JHW48_02615.
Step 2: Citrate <=> Isocitrate. Citrate <=> cis-Aconitate + H2O (R01325, EC 4.2.1.3). Catalysed by aconitate hydratase: acnA (JHW48_05395). Then: Isocitrate <=> cis-Aconitate + H2O (R01900, EC 4.2.1.3). Catalysed by aconitate hydratase: acnA. Alternatively: Citrate <=> Isocitrate (R01324, EC 4.2.1.3). Catalysed by aconitate hydratase: acnA.
Step 3: Isocitrate <=> 2-Oxoglutarate. Isocitrate + NADP+ <=> Oxalosuccinate + NADPH + H+ (R01899, EC 1.1.1.42). Catalysed by isocitrate dehydrogenase: JHW48_03450. Then: Oxalosuccinate <=> 2-Oxoglutarate + CO2 (R00268, EC 1.1.1.42). Catalysed by isocitrate dehydrogenase: JHW48_03450. Alternatively: Isocitrate + NADP+ <=> 2-Oxoglutarate + CO2 + NADPH + H+ (R00267, EC 1.1.1.42). Catalysed by isocitrate dehydrogenase: JHW48_03450.
Step 4: 2-Oxoglutarate + Enzyme N6-(lipoyl)lysine => [Dihydrolipoyllysine-residue succinyltransferase] S-succinyldihydrolipoyllysine. 2-Oxoglutarate + Thiamin diphosphate <=> 3-Carboxy-1-hydroxypropyl-ThPP + CO2 (R00621, EC 1.2.4.2). Catalysed by 2-oxoglutarate dehydrogenase E1 component: JHW48_11015. Then: 3-Carboxy-1-hydroxypropyl-ThPP + Enzyme N6-(lipoyl)lysine <=> [Dihydrolipoyllysine-residue succinyltransferase] S-succinyldihydrolipoyllysine + Thiamin diphosphate (R03316, EC 1.2.4.2). Catalysed by 2-oxoglutarate dehydrogenase E1 component: JHW48_11015. Alternatively: 2-Oxoglutarate + Enzyme N6-(lipoyl)lysine <=> [Dihydrolipoyllysine-residue succinyltransferase] S-succinyldihydrolipoyllysine + CO2 (R01700, EC 1.2.4.2). Catalysed by 2-oxoglutarate dehydrogenase E1 component: JHW48_11015.
Step 5: [Dihydrolipoyllysine-residue succinyltransferase] S-succinyldihydrolipoyllysine => Succinyl-CoA + Enzyme N6-(dihydrolipoyl)lysine. Succinyl-CoA + Enzyme N6-(dihydrolipoyl)lysine <=> CoA + [Dihydrolipoyllysine-residue succinyltransferase] S-succinyldihydrolipoyllysine (R02570, EC 2.3.1.61). Catalysed by 2-oxoglutarate dehydrogenase E2 component (dihydrolipoamide succinyltransferase): odhB (JHW48_11020).
Step 6: Enzyme N6-(dihydrolipoyl)lysine <=> Enzyme N6-(lipoyl)lysine. Enzyme N6-(dihydrolipoyl)lysine + NAD+ <=> Enzyme N6-(lipoyl)lysine + NADH + H+ (R07618, EC 1.8.1.4). Catalysed by dihydrolipoyl dehydrogenase: lpdA (JHW48_06445), lpdA (JHW48_11035), JHW48_17260.
Step 7: Succinyl-CoA <=> Succinate. ATP + Succinate + CoA <=> ADP + Orthophosphate + Succinyl-CoA (R00405, EC 6.2.1.5). Catalysed by succinyl-CoA synthetase alpha subunit: sucD (JHW48_11005); succinyl-CoA synthetase beta subunit: sucC (JHW48_11000).
Step 8: Succinate <=> Fumarate. Quinone + Succinate <=> Hydroquinone + Fumarate (R02164, EC 1.3.5.1). Catalysed by succinate dehydrogenase flavoprotein subunit: JHW48_10955; succinate dehydrogenase iron-sulfur subunit: JHW48_10935; succinate dehydrogenase cytochrome b subunit: sdhC (JHW48_10965); succinate dehydrogenase membrane anchor subunit: JHW48_10960.
Step 9: Fumarate <=> (S)-Malate. (S)-Malate <=> Fumarate + H2O (R01082, EC 4.2.1.2). Catalysed by fumarate hydratase, class II: fumC (JHW48_06485).
Step 10: (S)-Malate <=> Oxaloacetate. (S)-Malate + NAD+ <=> Oxaloacetate + NADH + H+ (R00342, EC 1.1.1.37). Catalysed by malate dehydrogenase: mdh (JHW48_10995).

## Reaction sequence 6
Step 1: Pyruvate <=> (S)-2-Acetolactate. (S)-2-Acetolactate + CO2 <=> 2 Pyruvate (R00226, EC 2.2.1.6). Catalysed by acetolactate synthase I/II/III large subunit: JHW48_12480, JHW48_13865; acetolactate synthase I/III small subunit: ilvN (JHW48_12485).
Step 2: (S)-2-Acetolactate <=> 3-Hydroxy-3-methyl-2-oxobutanoic acid (R05071, EC 1.1.1.86). Catalysed by ketol-acid reductoisomerase: ilvC (JHW48_02295).
Step 3: 3-Hydroxy-3-methyl-2-oxobutanoic acid => (R)-2,3-Dihydroxy-3-methylbutanoate. (R)-2,3-Dihydroxy-3-methylbutanoate + NADP+ <=> 3-Hydroxy-3-methyl-2-oxobutanoic acid + NADPH + H+ (R04440, EC 1.1.1.86). Catalysed by ketol-acid reductoisomerase: ilvC.
- Alternative to steps 2-3: (S)-2-Acetolactate => (R)-2,3-Dihydroxy-3-methylbutanoate. (R)-2,3-Dihydroxy-3-methylbutanoate + NADP+ <=> (S)-2-Acetolactate + NADPH + H+ (R04439, EC 1.1.1.86). Catalysed by ketol-acid reductoisomerase: ilvC.
Step 4: (R)-2,3-Dihydroxy-3-methylbutanoate <=> 3-Methyl-2-oxobutanoic acid. (R)-2,3-Dihydroxy-3-methylbutanoate <=> 3-Methyl-2-oxobutanoic acid + H2O (R04441, EC 4.2.1.9). Catalysed by dihydroxy-acid dehydratase: ilvD (JHW48_02275).
Step 5: 3-Methyl-2-oxobutanoic acid <=> L-Valine. L-Valine + 2-Oxoglutarate <=> 3-Methyl-2-oxobutanoic acid + L-Glutamate (R01214, EC 2.6.1.42). Catalysed by branched-chain amino acid aminotransferase: JHW48_01615.
Step 6: New starting compound: 2-Oxobutanoate <=> (S)-2-Aceto-2-hydroxybutanoate. Pyruvate + 2-Oxobutanoate <=> (S)-2-Aceto-2-hydroxybutanoate + CO2 (R08648, EC 2.2.1.6). Catalysed by acetolactate synthase I/II/III large subunit: JHW48_12480, JHW48_13865; acetolactate synthase I/III small subunit: ilvN.
Step 7: (S)-2-Aceto-2-hydroxybutanoate <=> (R)-3-Hydroxy-3-methyl-2-oxopentanoate (R05069, EC 1.1.1.86). Catalysed by ketol-acid reductoisomerase: ilvC.
Step 8: (R)-3-Hydroxy-3-methyl-2-oxopentanoate => (R)-2,3-Dihydroxy-3-methylpentanoate. (R)-2,3-Dihydroxy-3-methylpentanoate + NADP+ <=> (R)-3-Hydroxy-3-methyl-2-oxopentanoate + NADPH + H+ (R05068, EC 1.1.1.86). Catalysed by ketol-acid reductoisomerase: ilvC.
Step 9: (R)-2,3-Dihydroxy-3-methylpentanoate <=> (S)-3-Methyl-2-oxopentanoic acid. (R)-2,3-Dihydroxy-3-methylpentanoate <=> (S)-3-Methyl-2-oxopentanoic acid + H2O (R05070, EC 4.2.1.9). Catalysed by dihydroxy-acid dehydratase: ilvD.
Step 10: (S)-3-Methyl-2-oxopentanoic acid <=> L-Isoleucine. L-Isoleucine + 2-Oxoglutarate <=> (S)-3-Methyl-2-oxopentanoic acid + L-Glutamate (R02199, EC 2.6.1.42). Catalysed by branched-chain amino acid aminotransferase: JHW48_01615.

## Reaction sequence 7
Step 1: 5-Phospho-alpha-D-ribose 1-diphosphate + L-Glutamine <=> 5-Phosphoribosylamine. 5-Phosphoribosylamine + Diphosphate + L-Glutamate <=> L-Glutamine + 5-Phospho-alpha-D-ribose 1-diphosphate + H2O (R01072, EC 2.4.2.14). Catalysed by amidophosphoribosyltransferase: JHW48_09970.
Step 2: 5-Phosphoribosylamine <=> 5'-Phosphoribosylglycinamide. ATP + 5-Phosphoribosylamine + Glycine <=> ADP + Orthophosphate + 5'-Phosphoribosylglycinamide (R04144, EC 6.3.4.13). Catalysed by phosphoribosylamine---glycine ligase: purD (JHW48_11290).
Step 3: 5'-Phosphoribosylglycinamide <=> 5'-Phosphoribosyl-N-formylglycinamide. 10-Formyltetrahydrofolate + 5'-Phosphoribosylglycinamide <=> Tetrahydrofolate + 5'-Phosphoribosyl-N-formylglycinamide (R04325, EC 2.1.2.2). Catalysed by phosphoribosylglycinamide formyltransferase 1: JHW48_10830.
Step 4: 5'-Phosphoribosyl-N-formylglycinamide <=> 2-(Formamido)-N1-(5'-phosphoribosyl)acetamidine. ATP + 5'-Phosphoribosyl-N-formylglycinamide + L-Glutamine + H2O <=> ADP + Orthophosphate + 2-(Formamido)-N1-(5'-phosphoribosyl)acetamidine + L-Glutamate (R04463, EC 6.3.5.3). Catalysed by phosphoribosylformylglycinamidine synthase subunit PurS: purS (JHW48_11370); phosphoribosylformylglycinamidine synthase subunit PurQ / glutaminase: purQ (JHW48_03455); phosphoribosylformylglycinamidine synthase subunit PurL: purL (JHW48_08570).
Step 5: 2-(Formamido)-N1-(5'-phosphoribosyl)acetamidine <=> Aminoimidazole ribotide. ATP + 2-(Formamido)-N1-(5'-phosphoribosyl)acetamidine <=> ADP + Orthophosphate + Aminoimidazole ribotide (R04208, EC 6.3.3.1). Catalysed by phosphoribosylformylglycinamidine cyclo-ligase: JHW48_10825.
Step 6: Aminoimidazole ribotide <=> 5-Carboxyamino-1-(5-phospho-D-ribosyl)imidazole. ATP + Aminoimidazole ribotide + HCO3- <=> ADP + Orthophosphate + 5-Carboxyamino-1-(5-phospho-D-ribosyl)imidazole (R07404, EC 6.3.4.18). Catalysed by 5-(carboxyamino)imidazole ribonucleotide synthase: JHW48_09980.

This pathway is Metabolic pathways - Paracoccus aestuarii.
KEGG pathway paex01100
Class: Pathway map
